Pathway: Carbon metabolism - Nitratiruptor sp. YY08-10
KEGG pathway nih01200
Organism: Nitratiruptor sp. YY08-10 (Prokaryotes > Bacteria > Campylobacterota > Nitratiruptor)
Genes are placed on KEGG's reference pathway by orthology. The organism may not use every step.
Only part of this genome's gene assignments is listed here.
Class: Pathway map

## Pentose phosphate pathway, non-oxidative phase, fructose-6P => ribose-5P (module M00007, complete in this genome)
1) D-Fructose 6-phosphate + D-Glyceraldehyde 3-phosphate <=> D-Erythrose 4-phosphate + D-Xylulose 5-phosphate (R01067, EC 2.2.1.1). Catalysed by transketolase: NitYY0810_C0271.
2) D-Erythrose 4-phosphate + D-Fructose 6-phosphate <=> Sedoheptulose 7-phosphate + D-Glyceraldehyde 3-phosphate. Sedoheptulose 7-phosphate + D-Glyceraldehyde 3-phosphate <=> D-Erythrose 4-phosphate + D-Fructose 6-phosphate (R08575, EC 2.2.1.2). Catalysed by transaldolase: NitYY0810_C0471.
3) Sedoheptulose 7-phosphate + D-Glyceraldehyde 3-phosphate <=> D-Ribose 5-phosphate + D-Xylulose 5-phosphate (R01641, EC 2.2.1.1). Catalysed by transketolase: NitYY0810_C0271.
4) D-Xylulose 5-phosphate <=> D-Ribulose 5-phosphate. Reaction R01529.
5) D-Ribulose 5-phosphate <=> D-Ribose 5-phosphate. D-Ribose 5-phosphate <=> D-Ribulose 5-phosphate (R01056, EC 5.3.1.6). Catalysed by ribose 5-phosphate isomerase B: NitYY0810_C0774.

## Further reactions
* Acetyl-CoA => Malonyl-CoA. ATP + Acetyl-CoA + HCO3- <=> ADP + Orthophosphate + Malonyl-CoA (R00742, EC 6.4.1.2). Catalysed by acetyl-CoA carboxylase biotin carboxyl carrier protein: NitYY0810_C1723.
* Acetyl-CoA <=> Pyruvate. 2 Reduced ferredoxin + Acetyl-CoA + CO2 + 2 H+ <=> 2 Oxidized ferredoxin + Pyruvate + CoA (R01196, EC 1.2.7.1). Catalysed by pyruvate ferredoxin oxidoreductase delta subunit: NitYY0810_C1681.
* 3-Phospho-D-glycerate <=> 2-Phospho-D-glycerate. 2-Phospho-D-glycerate <=> 3-Phospho-D-glycerate (R01518, EC 5.4.2.11). Catalysed by 2,3-bisphosphoglycerate-dependent phosphoglycerate mutase: NitYY0810_C1128.
* Glycine => L-Serine. 5,10-Methylenetetrahydrofolate + Glycine + H2O <=> Tetrahydrofolate + L-Serine (R00945, EC 2.1.2.1). Catalysed by glycine hydroxymethyltransferase: NitYY0810_C0865.
* Glycine => Ammonia. Glycine + Tetrahydrofolate + NAD+ <=> 5,10-Methylenetetrahydrofolate + Ammonia + CO2 + NADH + H+ (R01221, EC 1.4.1.27). Catalysed by dihydrolipoyl dehydrogenase: NitYY0810_C1117.
* Dihydrolipoylprotein => Lipoylprotein. Dihydrolipoylprotein + NAD+ <=> Lipoylprotein + NADH + H+ (R03815, EC 1.8.1.4). Catalysed by dihydrolipoyl dehydrogenase: NitYY0810_C1117.
* Citrate <=> Isocitrate (R01324, EC 4.2.1.3). Catalysed by aconitate hydratase 2 / 2-methylisocitrate dehydratase: NitYY0810_C1217.
* (Z)-But-2-ene-1,2,3-tricarboxylate <=> (2S,3R)-3-Hydroxybutane-1,2,3-tricarboxylate. (2S,3R)-3-Hydroxybutane-1,2,3-tricarboxylate <=> (Z)-But-2-ene-1,2,3-tricarboxylate + H2O (R04425, EC 4.2.1.99). Catalysed by aconitate hydratase 2 / 2-methylisocitrate dehydratase: NitYY0810_C1217.
* Pyruvate => Acetyl-CoA. Pyruvate + CoA + NAD+ <=> Acetyl-CoA + CO2 + NADH + H+ (R00209, EC 1.2.1.104). Catalysed by dihydrolipoyl dehydrogenase: NitYY0810_C1117.
* 2-Oxoglutarate => Succinyl-CoA. 2-Oxoglutarate + CoA + NAD+ <=> Succinyl-CoA + CO2 + NADH + H+ (R08549, EC 1.2.1.105). Catalysed by dihydrolipoyl dehydrogenase: NitYY0810_C1117.

## Modules complete in this genome
* Citrate cycle, second carbon oxidation, 2-oxoglutarate => oxaloacetate (M00011)
* Glycolysis, core module involving three-carbon compounds (M00002)
* Pentose phosphate pathway, non-oxidative phase, fructose-6P => ribose-5P (M00007)
